Hyaluronan metabolism in Homo sapiens
Subsystem of DrugDeletion (sysbiolux/ISB705MetabolicNetworkModeling), a genome-scale metabolic model of Homo sapiens. It holds 3 reactions and 5 genes.

1. Hyaluronan Synthase, EC 2.4.1.212
   Uridine-5'-Diphosphate-N-Acetyl-Alpha-D-Glucosamine [cytosol] + Uridine-5'-Diphosphate-Glucuronate [cytosol] -> 2 H+ [cytosol] + 2 Uridine Diphosphate [cytosol] + Hyaluronan Biosynthesis, Precursor 1 [extracellular space]
   Genes: HAS3 or HAS1 or HAS3 or HAS2
   Evidence: PMID 12512858, 8651928, 8798477, 8798544, 9083017

2. Hyaluronan Synthase, EC 2.4.1.212
   Hyaluronan Biosynthesis, Precursor 1 [extracellular space] + Uridine-5'-Diphosphate-N-Acetyl-Alpha-D-Glucosamine [cytosol] + Uridine-5'-Diphosphate-Glucuronate [cytosol] -> 2 H+ [cytosol] + 2 Uridine Diphosphate [cytosol] + Hyaluronan [extracellular space]
   Genes: HAS3 or HAS1 or HAS3 or HAS2
   Evidence: PMID 12512858, 8651928, 8798477, 8798544, 9083017

3. Beta-N-Acetylhexosaminidase, Lysosomal, EC 3.2.1.52
   H2O + Hyaluronan Degradation Product 1 -> N-Acetyl-D-Glucosamine + Hyaluronan Biosynthesis, Precursor 1  (lysosome)
   Genes: (HEXA and HEXB) or HEXA or HEXB
   Evidence: PMID 10336991, 11707436, 12562784